Model Exported from COBRA Toolbox (emilpaulitz/PCM): MetaCyc:glyoxylate cycle
Organism: an organism or community that the file does not name
3 reactions and 2 genes.

1. (S)-malate:NAD+ oxidoreductase, EC 1.1.1.37
   NAD+ + Malate <=> NADH + Oxaloacetate + H+, proton  (chloroplast)
   Genes: ATShahdara_3G43470
   Rhea 21432, 21433; KEGG R00342; MetaNetX MNXR101439

2. acetyl-CoA:oxaloacetate C-acetyltransferase (thioester-hydrolysing), EC 2.3.3.1, 2.3.3.3, 2.3.3.5, 2.3.3.16
   H2O, water + [FA0705] CoA 2:0 [Acetyl coenzyme A] + Oxaloacetate => CoA + H+, proton + Citrate  (chloroplast)
   Rhea 16845, 16846; KEGG R00351; MetaNetX MNXR190844

3. citrate hydro-lyase (cis-aconitate-forming), EC 4.2.1.3
   Citrate <=> H2O, water + cis-Aconitate  (chloroplast)
   Genes: ATShahdara_2G13440
   Rhea 10228, 10229; KEGG R01325; MetaNetX MNXR154367